Pathway: Porphyrin metabolism - Chlamydia trachomatis A/363
KEGG pathway ctrq00860
Organism: Chlamydia trachomatis A/363 (Prokaryotes > Bacteria > Chlamydiota > Chlamydia)
Genes are placed on KEGG's reference pathway by orthology. The organism may not use every step.
Class: Metabolism > Metabolism of cofactors and vitamins

## Heme biosynthesis, plants and bacteria, glutamate => heme (module M00121, complete in this genome)
Step 1: L-Glutamate => L-Glutamyl-tRNA(Glu). tRNA(Glu) + L-Glutamate + ATP <=> L-Glutamyl-tRNA(Glu) + Diphosphate + AMP (R05578, EC 6.1.1.17). Catalysed by glutamyl-tRNA synthetase: A363_00479.
Step 2: L-Glutamyl-tRNA(Glu) => (S)-4-Amino-5-oxopentanoate. L-Glutamyl-tRNA(Glu) + NADPH + H+ <=> (S)-4-Amino-5-oxopentanoate + tRNA(Glu) + NADP+ (R04109, EC 1.2.1.70). Catalysed by glutamyl-tRNA reductase: A363_00711.
Step 3: (S)-4-Amino-5-oxopentanoate => 5-Aminolevulinate. 5-Aminolevulinate <=> (S)-4-Amino-5-oxopentanoate (R02272, EC 5.4.3.8). Catalysed by glutamate-1-semialdehyde 2,1-aminomutase: A363_00225.
Step 4: 5-Aminolevulinate => Porphobilinogen. 2 5-Aminolevulinate <=> Porphobilinogen + 2 H2O (R00036, EC 4.2.1.24). Catalysed by porphobilinogen synthase: A363_00679.
Step 5: Porphobilinogen => Hydroxymethylbilane. 4 Porphobilinogen + H2O <=> Hydroxymethylbilane + 4 Ammonia (R00084, EC 2.5.1.61). Catalysed by hydroxymethylbilane synthase: A363_00316.
Step 6: Hydroxymethylbilane => Uroporphyrinogen III. Hydroxymethylbilane <=> Uroporphyrinogen III + H2O (R03165, EC 4.2.1.75). Catalysed by uroporphyrinogen-III synthase: A363_00466.
Step 7: Uroporphyrinogen III => Coproporphyrinogen III. Uroporphyrinogen III <=> Coproporphyrinogen III + 4 CO2 (R03197, EC 4.1.1.37). Catalysed by uroporphyrinogen decarboxylase: A363_00805.
Step 8: Coproporphyrinogen III => Protoporphyrinogen IX. Coproporphyrinogen III + 2 S-Adenosyl-L-methionine <=> Protoporphyrinogen IX + 2 CO2 + 2 L-Methionine + 2 5'-Deoxyadenosine (R06895, EC 1.3.98.3). Catalysed by oxygen-independent coproporphyrinogen III oxidase: A363_00804.
Step 9: Protoporphyrinogen IX => Protoporphyrin. Protoporphyrinogen IX + 3 Oxygen <=> Protoporphyrin + 3 Hydrogen peroxide (R03222, EC 1.3.3.4). Catalysed by protoporphyrinogen/coproporphyrinogen III oxidase: A363_00803.
Step 10: Protoporphyrin => Heme. Protoporphyrin + Fe2+ <=> Heme + 2 H+ (R00310, EC 4.98.1.1). Catalysed by protoporphyrin/coproporphyrin ferrochelatase: A363_00524.

## Heme biosynthesis, bacteria, glutamyl-tRNA => coproporphyrin III => heme (module M00926, partly present)
Step 1: L-Glutamyl-tRNA(Glu) => (S)-4-Amino-5-oxopentanoate. Reaction R04109 (A363_00711), as in step 2 of module M00121.
Step 2: (S)-4-Amino-5-oxopentanoate => 5-Aminolevulinate. Reaction R02272 (A363_00225), as in step 3 of module M00121.
Step 3: 5-Aminolevulinate => Porphobilinogen. Reaction R00036 (A363_00679), as in step 4 of module M00121.
Step 4: Porphobilinogen => Hydroxymethylbilane. Reaction R00084 (A363_00316), as in step 5 of module M00121.
Step 5: Hydroxymethylbilane => Uroporphyrinogen III. Reaction R03165 (A363_00466), as in step 6 of module M00121.
Step 6: Uroporphyrinogen III => Coproporphyrinogen III. Reaction R03197 (A363_00805), as in step 7 of module M00121.
Step 7: Coproporphyrinogen III => Coproporphyrin III. Coproporphyrinogen III + 3 Oxygen <=> Coproporphyrin III + 3 Hydrogen peroxide (R04178, EC 1.3.3.15). Catalysed by protoporphyrinogen/coproporphyrinogen III oxidase: A363_00803.
Step 8: Coproporphyrin III => Fe-coproporphyrin III. Fe-coproporphyrin III + 2 H+ <=> Coproporphyrin III + Fe2+ (R11329, EC 4.99.1.9). Catalysed by protoporphyrin/coproporphyrin ferrochelatase: A363_00524.
Step 9: Fe-coproporphyrin III => Heme. Reaction R11522. No gene is listed for this step.

## Further reactions
- Uroporphyrinogen I => Coproporphyrinogen I. Uroporphyrinogen I <=> Coproporphyrinogen I + 4 CO2 (R04972, EC 4.1.1.37). Catalysed by uroporphyrinogen decarboxylase: A363_00805.

## Modules complete in this genome
- Heme biosynthesis, plants and bacteria, glutamate => heme (M00121)
